Cardiolipin Biosynthesis CL(i-13:0/i-13:0/i-24:0/i-13:0) (SMP0057519, PW058440)

Organism: Homo sapiens
Category: Disease

Summary:
Cardiolipin (CL) is an important component of the inner mitochondrial membrane where it constitutes about 20% of the total lipid composition. It is essential for the optimal function of numerous enzymes that are involved in mitochondrial energy metabolism. (Wikipedia) Cardiolipin biosynthesis occurs mainly in the mitochondria, but there also exists an alternative synthesis route for CDP-diacylglycerol that takes place in the endoplasmic reticulum. This second route may supplement this pathway. All membrane-localized enzymes are coloured dark green in the image. First, dihydroxyacetone phosphate (or glycerone phosphate) from glycolysis is used by the cytosolic enzyme glycerol-3-phosphate dehydrogenase [NAD(+)] to synthesize sn-glycerol 3-phosphate. Second, the mitochondrial outer membrane enzyme glycerol-3-phosphate acyltransferase esterifies an acyl-group to the sn-1 position of sn-glycerol 3-phosphate to form 1-acyl-sn-glycerol 3-phosphate (lysophosphatidic acid or LPA). Third, the enzyme 1-acyl-sn-glycerol-3-phosphate acyltransferase converts LPA into phosphatidic acid (PA or 1,2-diacyl-sn-glycerol 3-phosphate) by esterifying an acyl-group to the sn-2 position of the glycerol backbone. PA is then transferred to the inner mitochondrial membrane to continue cardiolipin synthesis. Fourth, magnesium-dependent phosphatidate cytidylyltransferase catalyzes the conversion of PA into CDP-diacylglycerol. Fifth, CDP-diacylglycerol--glycerol-3-phosphate 3-phosphatidyltransferase synthesizes phosphatidylglycerophosphate (PGP). Sixth, phosphatidylglycerophosphatase and protein-tyrosine phosphatase dephosphorylates PGP to form phosphatidylglycerol (PG). Last, cardiolipin synthase catalyzes the synthesis of cardiolipin by transferring a phosphatidyl group from a second CDP-diacylglycerol to PG. It requires a divalent metal cation cofactor. Newly synthesized cardiolipins undergo remodeling, a process carried out by the enzyme tafazzin. A mutated tafazzin gene disrupts this post-synthetic remodeling and causes Barth syndrome (BTHS), an X-linked human disease (PMID: 16973164). BTHS patients seem to lack acyl specificity and consequently, many potential cardiolipin species can exist (PMID: 16226238).

Reactions:
1. NADH + Dihydroxyacetone phosphate + Hydrogen Ion => NAD + Glycerol 3-phosphate; catalysed by Glycerol-3-phosphate dehydrogenase [NAD(+)], cytoplasmic (GPD1)
2. Isotridecanoyl-CoA + Glycerol 3-phosphate => Coenzyme A + LPA(i-13:0/0:0); catalysed by Glycerol-3-phosphate acyltransferase 1, mitochondrial (GPAM)
3. LPA(i-13:0/0:0) + Isotridecanoyl-CoA => Coenzyme A + PA(i-13:0/i-13:0); catalysed by 1-acyl-sn-glycerol-3-phosphate acyltransferase epsilon (AGPAT5)
4. Cytidine triphosphate + PA(i-13:0/i-13:0) => CDP-DG(i-13:0/i-13:0) + Pyrophosphate; catalysed by Phosphatidate cytidylyltransferase 2 (CDS2); EC 2.7.7.41
5. CDP-DG(i-13:0/i-13:0) + Glycerol 3-phosphate => Cytidine monophosphate + PGP(i-13:0/i-13:0); catalysed by CDP-diacylglycerol--glycerol-3-phosphate 3-phosphatidyltransferase, mitochondrial (PGS1); EC 2.7.8.5
6. Water + PGP(i-13:0/i-13:0) => Phosphate + PG(i-13:0/i-13:0); catalysed by Phosphatidylglycerophosphatase and protein-tyrosine phosphatase 1 (PTPMT1)
7. CDP-DG(i-24:0/i-13:0) + PG(i-13:0/i-13:0) => Cytidine monophosphate + CL(i-13:0/i-13:0/i-24:0/i-13:0); catalysed by Cardiolipin synthase (CRLS1)

Linked pathways:
Glycolysis via Dihydroxyacetone phosphate

Proteins:
Phosphatidate cytidylyltransferase 2 (CDS2, O95674); Cardiolipin synthase (CRLS1, Q9UJA2); CDP-diacylglycerol--glycerol-3-phosphate 3-phosphatidyltransferase, mitochondrial (PGS1, Q32NB8); Glycerol-3-phosphate acyltransferase 1, mitochondrial (GPAM, Q9HCL2); Glycerol-3-phosphate dehydrogenase [NAD(+)], cytoplasmic (GPD1, P21695); Phosphatidylglycerophosphatase and protein-tyrosine phosphatase 1 (PTPMT1, Q8WUK0); 1-acyl-sn-glycerol-3-phosphate acyltransferase epsilon (AGPAT5, Q9NUQ2)

Metabolites:
CDP-DG(i-13:0/i-13:0); CDP-DG(i-24:0/i-13:0); CL(i-13:0/i-13:0/i-24:0/i-13:0); Coenzyme A; Cytidine monophosphate; Cytidine triphosphate; Dihydroxyacetone phosphate; Glycerol 3-phosphate; Hydrogen Ion; Isotridecanoyl-CoA; LPA(i-13:0/0:0); NAD; NADH; PA(i-13:0/i-13:0); PG(i-13:0/i-13:0); PGP(i-13:0/i-13:0); Phosphate; Pyrophosphate; Water

References:
PMID 16678169, PMID 21173190, PMID 22409430, PMID 18238778, PMID 16460752, PMID 24549054, PMID 7772607, PMID 14702039, PMID 17974005